One subsystem of Treponema_bryantii_NK4A124_[TrebryNK4A124_FD]-draft (thh32/MiMiC2), a genome-scale metabolic model of Treponema bryantii NK4A124: 3 reactions and 1 gene.

1. 5,6-Dihydrouracil:NADP+ oxidoreductase, EC 1.3.1.2
   NADP + Hydrouracil <-> H+ + NADPH + Uracil  (cytosol)
   Genes: scaffold00007_17588_16200

2. 5,6-Dihydrothymine:NADP+ oxidoreductase, EC 1.3.1.2
   NADP + Dihydrothymine <-> H+ + NADPH + Thymine  (cytosol)
   Genes: scaffold00007_17588_16200

3. 5,6-dihydro-5-fluorouracil:NADP+ 5-oxidoreductase, EC 1.3.1.2
   H+ + NADPH + 5-FU <-> NADP + 5-Fluorodihydrouracil  (cytosol)
   Genes: scaffold00007_17588_16200

Subsystem: thymine degradation